One subsystem of Model Exported from COBRA Toolbox (emilpaulitz/PCM), a genome-scale metabolic model of an organism or community that the file does not name: 3 reactions and 12 genes.

1. L-tyrosine:2-oxoglutarate aminotransferase, EC 2.6.1.1, 2.6.1.9
   alpha-Ketoglutarate, 2-Oxoglutarate + H+, proton + L-Tyrosine <=> Glutamate + 3-(4-Hydroxyphenyl)pyruvate  (chloroplast)
   Genes: KI387_009004 or lcl_JAHRHJ020000010.1_prot_KAH9296946.1_205

2. 4-hydroxyphenylpyruvate:oxygen oxidoreductase (hydroxylating,decarboxylating); 1.13.11.27
   O2, oxygen + 3-(4-Hydroxyphenyl)pyruvate => CO2, carbon dioxide + Homogentisate  (chloroplast)
   Genes: AT1G06570

3. 4-fumarylacetoacetate fumarylhydrolase, EC 3.7.1.2
   2 H+, proton + Fumarate + Acetoacetate => H2O, water + 4-Fumarylacetoacetate  (chloroplast)
   Genes: GRMZM2G177937_T02.CDS or GRMZM2G177937_T01.CDS or GRMZM2G177937_T03.CDS or GRMZM2G088305_T01.CDS or GRMZM2G029566_T02.CDS or GRMZM2G093359_T02.CDS or GRMZM2G029566_T01.CDS or GRMZM2G093359_T01.CDS or GRMZM2G029566_T03.CDS
   Note: Evidence and GPR from Uniprot or BRENDA

Subsystem: MetaCyc:L-tyrosine degradation I